One subsystem of AGORA2 Erysipelotrichaceae nov ERR171269, a genome-scale metabolic model of Erysipelotrichaceae nov ERR171269, version 2.01: 13 reactions and 8 genes.

1. DCMP Deaminase, EC 3.5.4.12
   dCMP + Water + proton <-> dUMP + Ammonium  (cytosol)
   Genes: ERR171269.contigs.RAST.CDS.4972 or ERR171269.contigs.RAST.CDS.1882

2. 5-Nucleotidase (dUMP), EC 3.1.3.5, 3.1.3.89
   dUMP + Water -> Deoxyuridine + hydrogenphosphate  (cytosol)
   Genes: ERR171269.contigs.RAST.CDS.4076

3. Dihydropyrimidinase (5, 6-Dihydrouracil), EC 3.5.2.2
   5,6-dihydrouracil + Water -> N-carbamoyl-beta-alaninate + proton  (cytosol)
   Genes: ERR171269.contigs.RAST.CDS.303

4. Dihydropyrimidinase (Dihydrothymine), EC 3.5.2.2
   5,6-dihydrothymine + Water -> 3-Ureidoisobutyrate + proton  (cytosol)
   Genes: ERR171269.contigs.RAST.CDS.303

5. DUTP Diphosphatase, EC 3.6.1.-, 3.6.1.23, 3.6.1.9
   dUTP + Water -> dUMP + proton + Diphosphate  (cytosol)
   Genes: ERR171269.contigs.RAST.CDS.4231 or ERR171269.contigs.RAST.CDS.4986

6. 5-Nucleotidase (UMP), EC 3.1.3.5
   Water + UMP -> hydrogenphosphate + Uridine  (cytosol)
   Genes: ERR171269.contigs.RAST.CDS.4076

7. Pyrimidine-Nucleoside Phosphorylase (Uracil), EC 2.4.2.2, 2.4.2.3
   hydrogenphosphate + Uridine <-> alpha-D-Ribose 1-phosphate + uracil  (cytosol)
   Genes: ERR171269.contigs.RAST.CDS.4021

8. pyrimidine nucleoside phosphorylase cytosine, EC 2.4.2.2
   cytosine + alpha-D-Ribose 1-phosphate <-> Cytidine + hydrogenphosphate  (cytosol)
   Genes: ERR171269.contigs.RAST.CDS.4021

9. Cytidine Deaminase, EC 3.5.4.5
   Cytidine + Water + proton -> Ammonium + Uridine  (cytosol)
   Genes: ERR171269.contigs.RAST.CDS.4143

10. 5-Nucleotidase (dCMP), EC 3.1.3.5, 3.1.3.89
   dCMP + Water -> Deoxycytidine + hydrogenphosphate  (cytosol)
   Genes: ERR171269.contigs.RAST.CDS.4076

11. Deoxycytidine Deaminase, EC 3.5.4.5
   Deoxycytidine + Water + proton -> Deoxyuridine + Ammonium  (cytosol)
   Genes: ERR171269.contigs.RAST.CDS.4143

12. 5-Nucleotidase (CMP), EC 3.1.3.5, 3.1.3.91
   CMP + Water -> Cytidine + hydrogenphosphate  (cytosol)
   Genes: ERR171269.contigs.RAST.CDS.4076

13. 5-Nucleotidase (dTMP), EC 3.1.3.35, 3.1.3.5, 3.1.3.89
   dTMP + Water -> hydrogenphosphate + Thymidine  (cytosol)
   Genes: ERR171269.contigs.RAST.CDS.4076

Genes: ERR171269.contigs.RAST.CDS.4143, ERR171269.contigs.RAST.CDS.4972, ERR171269.contigs.RAST.CDS.1882, ERR171269.contigs.RAST.CDS.303, ERR171269.contigs.RAST.CDS.4231, ERR171269.contigs.RAST.CDS.4986, ERR171269.contigs.RAST.CDS.4076, ERR171269.contigs.RAST.CDS.4021

Subsystem: Pyrimidine catabolism